Pathway: Streptomycin biosynthesis - Capnocytophaga sp. oral taxon 902
KEGG pathway capo00521
Organism: Capnocytophaga sp. oral taxon 902 (Prokaryotes > Bacteria > Bacteroidota > Capnocytophaga)
Genes are placed on KEGG's reference pathway by orthology. The organism may not use every step.
Class: Metabolism > Biosynthesis of other secondary metabolites

dTDP-L-Rha biosynthesis, Glc-1P => dTDP-L-Rha (module M00793, complete in this genome)
(1) D-Glucose 1-phosphate => dTDP-glucose. dTTP + D-Glucose 1-phosphate <=> Diphosphate + dTDP-glucose (R02328, EC 2.7.7.24). Catalysed by glucose-1-phosphate thymidylyltransferase: rfbA (HW278_00845).
(2) dTDP-glucose => dTDP-4-oxo-6-deoxy-D-glucose. dTDP-glucose <=> dTDP-4-oxo-6-deoxy-D-glucose + H2O (R06513, EC 4.2.1.46). Catalysed by dTDP-glucose 4,6-dehydratase: rfbB (HW278_02355).
(3) dTDP-4-oxo-6-deoxy-D-glucose <=> dTDP-4-dehydro-beta-L-rhamnose (R06514, EC 5.1.3.13). Catalysed by dTDP-4-dehydrorhamnose 3,5-epimerase: rfbC (HW278_07975).
(4) dTDP-4-dehydro-beta-L-rhamnose => dTDP-L-rhamnose. dTDP-L-rhamnose + NADP+ <=> dTDP-4-dehydro-beta-L-rhamnose + NADPH + H+ (R02777, EC 1.1.1.133). Catalysed by dTDP-4-dehydrorhamnose reductase: rfbD (HW278_07775).

Further reactions
- D-Glucose 1-phosphate <=> D-Glucose 6-phosphate (R08639, EC 5.4.2.2). Catalysed by phosphoglucomutase: HW278_00505.

Modules complete in this genome
- dTDP-L-Rha biosynthesis, Glc-1P => dTDP-L-Rha (M00793)
